B_hansenii (behzadk/ParaGEM): Reactions with no subsystem
Organism: an organism or community that the file does not name
11 reactions and 11 genes.

1. Alcohol dehydrogenase (butanol) NADP depnedent (ALCD4y), EC 1.1.1, 1.1.1.-, 1.1.1.1
   Nicotinamide adenine dinucleotide phosphate + Butanol => Butanal + H+ + Nicotinamide adenine dinucleotide phosphate - reduced  (cytosol)
   Genes: EEX22072_1

2. LL-diaminopimelate aminotransferase (DAPNH4T), EC 2.6.1.83
   LL-2,6-Diaminoheptanedioate + 2-Oxoglutarate => L-Glutamate + H+ + H2O + 2,3,4,5-Tetrahydrodipicolinate  (cytosol)
   Genes: EEX23167_1

3. Biomass reaction (Growth)
   0.0002165 10-Formyltetrahydrofolate + 0.498716 L-Alanine + 0.0002165 S-Adenosyl-L-methionine + 0.28717 L-Arginine + 0.234029 L-Asparagine + 0.234029 L-Aspartate + 52.5472 ATP + 0.00505328 Calcium + 0.00505328 Chloride + 0.00055921 Coenzyme A + 9.70851e-05 Co2+ + 0.129616 CTP + 0.000688333 Cu2+ + 0.0889105 L-Cysteine + 0.0254033 DATP + 0.0262295 DCTP + 0.0262295 DGTP + 0.0254033 DTTP + 0.0002165 Flavin adenine dinucleotide oxidized + 0.00651927 Fe2+ + 0.00758041 Fe3+ + 0.255489 L-Glutamine + 0.255489 L-Glutamate + 0.59478 Glycine + 0.000970851 Glycerol teichoic acid n45 unlinked unsubstituted + 0.000970851 Glycerol teichoic acid n45 unlinked D ala substituted + 0.000970851 Glycerol teichoic acid n45 unlinked glucose substituted + 0.208826 GTP + 47.1848 H2O + 0.0919765 L-Histidine + 0.28206 L-Isoleucine + 0.189503 Potassium + 0.437399 L-Leucine + 4.85426e-05 Lipoteichoic acid n24 linked glucose substituted + 4.85426e-05 Lipoteichoic acid n24 linked N acetyl D glucosamine + 4.85426e-05 Lipoteichoic acid n24 linked D alanine substituted + 4.85426e-05 Lipoteichoic acid n24 linked unsubstituted + 0.333158 L-Lysine + 0.149206 L-Methionine + 0.00842213 Magnesium + 0.0002165 5,10-Methylenetetrahydrofolate + 0.000670858 Mn2+ + 9.70851e-05 Menaquinol 8 + 0.00177763 Nicotinamide adenine dinucleotide + 0.00043397 Nicotinamide adenine dinucleotide phosphate + 0.00970851 Peptidoglycan subunit of Bacillus subtilis + 0.179865 L-Phenylalanine + 0.214611 L-Proline + 0.0002165 Pyridoxal 5'-phosphate + 0.0002165 Riboflavin + 0.209502 L-Serine + 0.00421155 Sulfate + 0.0002165 5,6,7,8-Tetrahydrofolate + 0.0002165 Thiamine diphosphate + 0.246292 L-Threonine + 0.0551861 L-Tryptophan + 0.133876 L-Tyrosine + 0.139904 UTP + 0.410827 L-Valine + 0.00033106 Zinc => 52.3774 ADP + 52.3774 H+ + 52.3732 Phosphate + 0.751345 Diphosphate  (cytosol)

4. Acetohydroxy acid isomeroreductase (KARA1i), EC 1.1.1.86
   (S)-2-Acetolactate + H+ + Nicotinamide adenine dinucleotide phosphate - reduced => (R)-2,3-Dihydroxy-3-methylbutanoate + Nicotinamide adenine dinucleotide phosphate  (cytosol)
   Genes: EEX22740_1

5. Nicotinate phosphoribosyltransferase (NCTPPRT)
   Nicotinate D-ribonucleotide + Diphosphate <=> H+ + Nicotinate + 5-Phospho-alpha-D-ribose 1-diphosphate  (cytosol)

6. NADH oxidase (NOX), EC 1.6.3.3
   H+ + Nicotinamide adenine dinucleotide - reduced + O2 => Hydrogen peroxide + Nicotinamide adenine dinucleotide  (cytosol)
   Genes: EEX22060_1 and EEX22061_1

7. Phosphoglycerate mutase (PGM_1), EC 5.4.2.12
   3-Phospho-D-glycerate <=> D-Glycerate 2-phosphate  (cytosol)
   Genes: EEX22257_1

8. SCYSSL (SCYSSL_1)
   2 Reduced glutathione + S-Sulfo-L-cysteine <=> L-Cysteine + Oxidized glutathione + H+ + Sulfite  (cytosol)

9. Carbon monoxide dehydrogenase / acetyl-CoA synthase 2 (CODH4_1)
   H2O + Carbon monoxide + Ferredoxin (oxidized form 4:2) => CO2 + 2 H+ + Ferredoxin (reduced form 4:2)  (cytosol)
   Genes: EEX22669_1 and EEX22670_1 and EEX22671_1

10. Ferredoxin : nadp reductase (FRNDPR2r_1)
   H+ + Nicotinamide adenine dinucleotide - reduced + 2 Nicotinamide adenine dinucleotide phosphate + Ferredoxin (reduced form 4:2) => Nicotinamide adenine dinucleotide + 2 Nicotinamide adenine dinucleotide phosphate - reduced + Ferredoxin (oxidized form 4:2)  (cytosol)
   Genes: EEX22476_1

11. Pyruvate synthase (POR_2)
   Coenzyme A + Pyruvate + Ferredoxin (oxidized form 4:2) <=> Acetyl-CoA + CO2 + H+ + Ferredoxin (reduced form 4:2)  (cytosol)
   Genes: EEX22057_1